One subsystem of Path2Models BMID000000141969, a genome-scale metabolic model of Neisseria meningitidis serogroup C (strain 053442): 25 reactions and 50 genes.
The model assigns no subsystems; reactions are grouped by the KEGG pathway of their KEGG reaction, so a group may be only a fragment of its pathway. Arrows are two-way because the pipeline did not curate directions.

1. 10-Formyltetrahydrofolate:L-methionyl-tRNA N-formyltransferase, EC 2.1.2.9
   (6S)-5,6,7,8-tetrahydrofolate + N-formylmethionyl-tRNA(fMet) <-> 10-formyltetrahydrofolate(2-) + Met-tRNA(Met)  (intracellular)
   Genes: NMCC_2038

2. L-Methionine:tRNAMet ligase (AMP-forming), EC 6.1.1.10
   H(+) + diphosphate(3-) + AMP + Met-tRNA(Met) <-> ATP + L-methionine zwitterion + tRNA(Met)  (intracellular)
   Genes: NMCC_0031 or MetaCyc_GJ7Z_31_MONOMER

3. L-Cysteine:tRNA(Cys) ligase (AMP-forming), EC 6.1.1.16
   H(+) + ATP + L-cysteine zwitterion + tRNA(Cys) <-> diphosphate(3-) + AMP + L-cysteinyl-tRNA(Cys)  (intracellular)
   Genes: NMCC_0102 or MetaCyc_GJ7Z_101_MONOMER

4. L-glutamate:tRNA(Glu) ligase (AMP-forming), EC 6.1.1.17, 6.1.1.24
   ATP + L-glutamate + tRNA(Glu) <-> diphosphate(3-) + AMP + L-glutamyl-tRNA(Glu)  (intracellular)
   Genes: NMCC_0003 or MetaCyc_GJ7Z_3_MONOMER

5. Glu-tRNA(Gln):L-glutamine amido-ligase(ADP-forming), EC 6.3.5.7
   H2O + ATP + L-glutamine zwitterion + L-glutamyl-tRNA(Glu) <-> 2 H(+) + ADP + L-glutamate + Gln-tRNA(Gln) + phosphate  (intracellular)
   Genes: NMCC_1266 or NMCC_1267 or NMCC_1269 or MetaCyc_GJ7Z_1264_MONOMER or MetaCyc_GJ7Z_1265_MONOMER or MetaCyc_GJ7Z_1267_MONOMER

6. L-Glutamine:tRNA(Gln) ligase (AMP-forming), EC 6.1.1.18
   H(+) + diphosphate(3-) + AMP + Gln-tRNA(Gln) <-> ATP + L-glutamine zwitterion + tRNA(Gln)  (intracellular)
   Genes: NMCC_1462 or MetaCyc_GJ7Z_1460_MONOMER

7. Asp-tRNA(Asn):L-glutamine amido-ligase (ADP-forming), EC 6.3.5.6
   H2O + ATP + L-glutamine zwitterion + L-aspartyl-tRNA(Asn) <-> 2 H(+) + ADP + L-glutamate + Asn-tRNA(Asn) + phosphate  (intracellular)
   Genes: NMCC_1266 or NMCC_1267 or NMCC_1269

8. L-Asparagine:tRNA(Asn) ligase (AMP-forming), EC 6.1.1.22
   H(+) + diphosphate(3-) + AMP + Asn-tRNA(Asn) <-> L-asparagine zwitterion + ATP + tRNA(Asn)  (intracellular)

9. L-Glutamate:tRNA(Gln) ligase (AMP-forming), EC 6.1.1.24
   H(+) + ATP + tRNA(Gln) + L-glutamate <-> diphosphate(3-) + AMP + L-glutamyl-tRNA(Glu)  (intracellular)
   Genes: MetaCyc_GJ7Z_3_MONOMER

10. L-Isoleucine:tRNA(Ile) ligase (AMP-forming), EC 6.1.1.5
   H(+) + diphosphate(3-) + AMP + L-isoleucyl-tRNA(Ile) <-> L-isoleucine zwitterion + ATP + tRNA(Ile)  (intracellular)
   Genes: NMCC_0389 or MetaCyc_GJ7Z_387_MONOMER

11. L-Histidine:tRNA(His) ligase (AMP-forming), EC 6.1.1.21
   H(+) + diphosphate(3-) + AMP + L-histidyl-tRNA(His) <-> L-histidine zwitterion + ATP + tRNA(His)  (intracellular)
   Genes: NMCC_0812 or MetaCyc_GJ7Z_810_MONOMER

12. L-Phenylalanine:tRNA(Ala) ligase (AMP-forming), EC 6.1.1.20
   H(+) + diphosphate(3-) + AMP + L-phenylalanyl-tRNA(Phe) <-> ATP + tRNA(Phe) + L-phenylalanine  (intracellular)
   Genes: NMCC_0684 or NMCC_0687 or MetaCyc_GJ7Z_682_MONOMER or MetaCyc_GJ7Z_685_MONOMER

13. L-Arginine:tRNA(Arg) ligase (AMP-forming), EC 6.1.1.19
   2 H(+) + diphosphate(3-) + AMP + Arg-tRNA(Arg) <-> ATP + L-argininium(1+) + tRNA(Arg)  (intracellular)
   Genes: NMCC_1411 or MetaCyc_GJ7Z_1409_MONOMER

14. glycine:tRNA(Gly) ligase (AMP-forming), EC 6.1.1.14
   H(+) + diphosphate(3-) + AMP + glycyl-tRNA(Gly) <-> glycine + ATP + tRNA(Gly)  (intracellular)
   Genes: NMCC_0286 or NMCC_0288 or MetaCyc_GJ7Z_284_MONOMER or MetaCyc_GJ7Z_286_MONOMER

15. L-Aspartate:tRNA(Asp) ligase (AMP-forming), EC 6.1.1.12, 6.1.1.23
   ATP + L-aspartate(1-) + tRNA(Asp) <-> diphosphate(3-) + AMP + L-aspartyl-tRNA(Asn)  (intracellular)
   Genes: NMCC_1676 or MetaCyc_GJ7Z_1673_MONOMER

16. L-Serine:tRNA(Ser) ligase (AMP-forming), EC 6.1.1.11
   H(+) + diphosphate(3-) + AMP + L-seryl-tRNA(Ser) <-> ATP + L-serine + tRNA(Ser)  (intracellular)
   Genes: NMCC_1597 or MetaCyc_GJ7Z_1594_MONOMER

17. L-serine:tRNASec ligase (AMP-forming), EC 6.1.1.11
   H(+) + ATP + L-serine + tRNA(Sec) <-> diphosphate(3-) + AMP + L-seryl-tRNA(Sec)  (intracellular)
   Genes: NMCC_1597 or MetaCyc_GJ7Z_1594_MONOMER

18. L-Valine:tRNAVal ligase (AMP-forming), EC 6.1.1.9
   H(+) + diphosphate(3-) + AMP + L-valyl-tRNA(Val) <-> L-valine zwitterion + ATP + tRNA(Val)  (intracellular)
   Genes: NMCC_1978 or MetaCyc_GJ7Z_1975_MONOMER

19. L-Alanine:tRNA(Ala) ligase (AMP-forming), EC 6.1.1.7
   H(+) + diphosphate(3-) + AMP + Ala-tRNA(Ala) <-> ATP + L-alanine zwitterion + tRNA(Ala)  (intracellular)
   Genes: NMCC_1505 or MetaCyc_GJ7Z_1503_MONOMER

20. L-Lysine:tRNALys ligase (AMP-forming), EC 6.1.1.6
   H(+) + ATP + L-lysinium(1+) + MNXM95609 <-> diphosphate(3-) + AMP + L-lysyl-tRNA(Lys)  (intracellular)
   Genes: NMCC_1335 or MetaCyc_GJ7Z_1333_MONOMER

21. L-Leucine:tRNA(Leu) ligase (AMP-forming), EC 6.1.1.4
   H(+) + diphosphate(3-) + AMP + Leu-tRNA(Leu) <-> L-leucine zwitterion + ATP + tRNA(Leu)  (intracellular)
   Genes: NMCC_0323 or MetaCyc_GJ7Z_321_MONOMER or MetaCyc_GJ7Z_324_MONOMER

22. L-Threonine:tRNA(Thr) ligase (AMP-forming), EC 6.1.1.3
   H(+) + diphosphate(3-) + AMP + L-threonyl-tRNA(Thr) <-> L-threonine zwitterion + ATP + tRNA(Thr)  (intracellular)
   Genes: NMCC_0680 or MetaCyc_GJ7Z_678_MONOMER

23. L-Tryptophan -tRNA(Trp) ligase (AMP-forming), EC 6.1.1.2
   H(+) + diphosphate(3-) + AMP + L-tryptophyl-tRNA(Trp) <-> ATP + tRNA(Trp) + L-tryptophan zwitterion  (intracellular)
   Genes: NMCC_1383 or MetaCyc_GJ7Z_1381_MONOMER

24. L-Tyrosine:tRNA(Tyr) ligase (AMP-forming), EC 6.1.1.1
   H(+) + diphosphate(3-) + AMP + L-tyrosyl-tRNA(Tyr) <-> ATP + L-tyrosine zwitterion + tRNA(Tyr)  (intracellular)
   Genes: NMCC_0387 or MetaCyc_GJ7Z_385_MONOMER

25. L-proline:tRNA(Pro) ligase (AMP-forming), EC 6.1.1.15
   H(+) + diphosphate(3-) + AMP + L-prolyl-tRNA(Pro) <-> L-proline + ATP + tRNA(Pro)  (intracellular)
   Genes: NMCC_1252 or MetaCyc_GJ7Z_1250_MONOMER

Genes: NMCC_2038, NMCC_0003, MetaCyc_GJ7Z_3_MONOMER, NMCC_0389, MetaCyc_GJ7Z_387_MONOMER, NMCC_0812, MetaCyc_GJ7Z_810_MONOMER, NMCC_0684, NMCC_0687, MetaCyc_GJ7Z_682_MONOMER, MetaCyc_GJ7Z_685_MONOMER, NMCC_1411, MetaCyc_GJ7Z_1409_MONOMER, NMCC_1462, MetaCyc_GJ7Z_1460_MONOMER, NMCC_0102, MetaCyc_GJ7Z_101_MONOMER, NMCC_0286, NMCC_0288, MetaCyc_GJ7Z_284_MONOMER, MetaCyc_GJ7Z_286_MONOMER, NMCC_1676, MetaCyc_GJ7Z_1673_MONOMER, NMCC_1597, MetaCyc_GJ7Z_1594_MONOMER, NMCC_0031, MetaCyc_GJ7Z_31_MONOMER, NMCC_1978, MetaCyc_GJ7Z_1975_MONOMER, NMCC_1505, MetaCyc_GJ7Z_1503_MONOMER, NMCC_1335, MetaCyc_GJ7Z_1333_MONOMER, NMCC_0323, MetaCyc_GJ7Z_321_MONOMER, MetaCyc_GJ7Z_324_MONOMER, NMCC_0680, MetaCyc_GJ7Z_678_MONOMER, NMCC_1383, MetaCyc_GJ7Z_1381_MONOMER, NMCC_0387, MetaCyc_GJ7Z_385_MONOMER, NMCC_1252, MetaCyc_GJ7Z_1250_MONOMER, NMCC_1266, NMCC_1267, NMCC_1269, MetaCyc_GJ7Z_1264_MONOMER, MetaCyc_GJ7Z_1265_MONOMER, MetaCyc_GJ7Z_1267_MONOMER

Subsystem: Aminoacyl-tRNA biosynthesis